One subsystem of AGORA2 Escherichia coli p0305293 12, a genome-scale metabolic model of Escherichia coli p0305293 12, version 2.01: 11 reactions and 21 genes.

reaction | equation | compartment | EC | gene rule | PMID
glutamate racemase | D-Glutamate <-> L-glutamate | cytosol | 5.1.1.3 | 1116100.3.4652.peg | -
4-aminobutyrate transaminase | 4-Aminobutanoate + 2-Oxoglutarate <-> L-glutamate + Succinic semialdehyde | cytosol | 2.6.1.19 | ECP030529312_RS27795 or ECP030529312_RS09220 or ECP030529312_RS16215 | -
L-Alanine Transaminase | 2-Oxoglutarate + L-alanine <-> L-glutamate + Pyruvate | cytosol | 2.6.1.2 | 1116100.3.2866.peg | -
Glutamine Synthetase | ATP + L-glutamate + Ammonium -> ADP + L-glutamine + H+ + phosphate | cytosol | 6.3.1.2 | 1116100.3.4537_18.peg | -
glutaminase | L-glutamine + H2O -> L-glutamate + Ammonium | cytosol | 1.4.1.13, 1.4.7.1, 3.5.1.2, 3.5.1.38, 4.3.3.6, 6.3.4.2, 6.3.5.2, 6.3.5.4, 6.3.5.5 | 1116100.3.2033.peg or 1116100.3.818.peg | -
Glutamate Decarboxylase | L-glutamate + H+ -> 4-Aminobutanoate + CO2 | cytosol | 4.1.1.15 | ECP030529312_RS10085 or ECP030529312_RS00410 or ECP030529312_RS10080 or ECP030529312_RS21055 | -
glutamate dehydrogenase (NADP) | L-glutamate + H2O + NADP+ <-> 2-Oxoglutarate + H+ + NADPH + Ammonium | cytosol | 1.4.1.4 | 1116100.3.2317_8.peg | -
L-Glutamate:NADP+ oxidoreductase (transaminating) | 2 L-glutamate + NADP+ <-> 2-Oxoglutarate + L-glutamine + H+ + NADPH | cytosol | 1.4.1.13 | (ECP030529312_RS16010 or ECP030529312_RS19840) and ECP030529312_RS19835 | -
glutamate synthase (NADH2) | 2-Oxoglutarate + L-glutamine + H+ + NADH -> 2 L-glutamate + NAD+ | cytosol | 1.4.1.13 | 1116100.3.3021_2.peg or 1116100.3.3473_2.peg or 1116100.3.3936_1.peg or 1116100.3.3937_2.peg | -
1-pyrroline-5-carboxylate dehydrogenase | 1-Pyrroline-5-carboxylate + 2 H2O + NAD+ -> L-glutamate + H+ + NADH | cytosol | 1.5.1.12 | ECP030529312_RS07245 | -
1-pyrroline-5-carboxylate dehydrogenase | L-Glutamate 5-semialdehyde + H2O + NAD+ -> L-glutamate + 2 H+ + NADH | cytosol | 1.5.1.12 | ECP030529312_RS07245 | -

Subsystem: Glutamate metabolism